One subsystem of AGORA2 Escherichia coli KTE162, a genome-scale metabolic model of Escherichia coli KTE162, version 2.01: 9 reactions and 11 genes.

1. Ferrochelatase, Cytosol
   Fe2+ + Protoporphyrin → 2 H+ + Protoheme  (cytosol)
   Genes: A31I_RS19690

2. Heme O synthase, EC 2.5.1.-
   Farnesyl diphosphate + H2O + Protoheme → Heme O + Diphosphate  (cytosol)
   Genes: A31I_RS19920

3. glutamate-1-semialdehyde aminotransferase, EC 5.4.3.8
   L-Glutamate 1-semialdehyde ⇌ 5-Amino-4-oxopentanoate  (cytosol)
   Genes: A31I_RS21705

4. Porphobilinogen Synthase, EC 4.2.1.24
   2 5-Amino-4-oxopentanoate → 2 H2O + H+ + Porphobilinogen  (cytosol)
   Genes: A31I_RS20185

5. Hydroxymethylbilane Synthase, EC 2.5.1.61, 4.3.1.8
   H2O + 4 Porphobilinogen → Hydroxymethylbilane + 4 Ammonium  (cytosol)
   Genes: A31I_RS02865

6. Uroporphyrinogen-Iii Synthase, EC 4.2.1.75
   Hydroxymethylbilane → H2O + Uroporphyrinogen III  (cytosol)
   Genes: (A31I_RS02870 or WP_000026072.1) or (WP_001275883.1 or A31I_RS20310)

7. Uroporphyrinogen Decarboxylase (Uroporphyrinogen Iii), EC 4.1.1.37
   4 H+ + Uroporphyrinogen III → 4 CO2 + Coproporphyrinogen III  (cytosol)
   Genes: A31I_RS01795

8. Coproporphyrinogen Oxidase (O2 Required), EC 1.3.3.3
   Coproporphyrinogen III + 2 H+ + O2 → 2 CO2 + 2 H2O + Protoporphyrinogen IX  (cytosol)
   Genes: A31I_RS09825

9. uroporphyrinogen decarboxylase (uroporphyrinogen I), EC 4.1.1.37
   UroporphyrinogenI + 4 H+ → 4 CO2 + Coproporphyrinogen I  (cytosol)
   Genes: A31I_RS01795

Genes: A31I_RS09825, A31I_RS19690, A31I_RS21705, A31I_RS19920, A31I_RS02865, A31I_RS20185, A31I_RS02870, WP_000026072.1, WP_001275883.1, A31I_RS20310, A31I_RS01795

Subsystem: Heme synthesis